Beta-alanine metabolism in Escherichia coli DEC5A
Subsystem of AGORA2 Escherichia coli DEC5A, a genome-scale metabolic model of Escherichia coli DEC5A, version 2.01. It holds 8 reactions and 18 genes.

1. Aminobutyraldehyde Dehydrogenase, EC 1.2.1.-, 1.2.1.19, 1.2.1.3
   4-Aminobutanal + H2O + NAD+ → 4-Aminobutanoate + 2 H+ + NADH  (cytosol)
   Genes: (WP_000048659.1 or WP_001075659.1 or WP_001359414.1 or WP_000115947.1 or WP_000153502.1) or ECDEC5A_RS16245 or (WP_000799956.1 or ECDEC5A_RS05630) or ECDEC5A_RS16510

2. 4-Aminobutyraldehyde:nad[c]+ oxidoreductase, EC 1.2.1.3
   4-Aminobutanal + H2O + NADP+ ⇌ 4-Aminobutanoate + 2 H+ + NADPH  (cytosol)
   Genes: WP_000115947.1 or WP_001359414.1 or WP_000048659.1 or WP_001075659.1 or WP_000153502.1

3. Aspartate 1-Decarboxylase, EC 4.1.1.11, 4.1.1.15
   L-aspartate + H+ → beta-alanine + CO2  (cytosol)
   Genes: 868155.3.100.peg

4. beta-Alanyl-N(pai)-methyl-L-histidine hydrolase
   Anserine + H2O ⇌ 3-Methylhistidine + beta-alanine  (cytosol)
   Genes: WP_000444583.1

5. N-(D-1-carboxyethyl)-beta-alanine:NAD+ oxidoreductase(beta-alanine-forming)
   beta-Alanopine + H2O + NAD+ ⇌ beta-alanine + H+ + NADH + Pyruvate  (cytosol)
   Genes: ECDEC5A_RS23675 or WP_000624375.1

6. N-Acetyl-beta-alanine amidohydrolase
   H2O + N-Acetyl-beta-alanine ⇌ Acetate + beta-alanine  (cytosol)
   Genes: WP_001301829.1 or ECDEC5A_RS20485 or WP_000271153.1

7. beta-Alanyl-CoA cmmonia-lyase
   beta-Alanyl-CoA ⇌ H+ + Ammonium + acryloyl-CoA(4-)  (cytosol)
   Genes: WP_001230094.1 or ECDEC5A_RS02970

8. Beta-Aminopropion Aldehyde:NAD+ Oxidoreductase
   beta-Aminopropion aldehyde + H2O + NAD+ → beta-alanine + 2 H+ + NADH  (cytosol)
   Genes: (WP_000153502.1 or WP_000115947.1 or WP_001359414.1 or WP_000048659.1 or WP_001075659.1) or ECDEC5A_RS16510